# De Novo Triacylglycerol Biosynthesis TG(20:3(5Z,8Z,11Z)/22:5(7Z,10Z,13Z,16Z,19Z)/22:2(13Z,16Z)) (SMP0155910)

Organism: Bos taurus
Category: Metabolite Pathway / Metabolic
Propagated by homology from SMP0023375

## Summary
A triglyceride (TG, triacylglycerol, TAG, or triacylglyceride) is an ester derived from glycerol and three fatty acids. Triglycerides are the main constituents of body fat in humans and other animals, as well as vegetable fat. They are also present in the blood to enable the bidirectional transference of adipose fat and blood glucose from the liver, and are a major component of human skin oils. (Wikipedia) De novo biosynthesis of triglycerides is also known as the phosphatidic acid pathway, and it is mainly associated with the liver and adipose tissue. All membrane-localized enzymes are coloured dark green in the image. First, dihydroxyacetone phosphate (or glycerone phosphate) from glycolysis is used by the cytosolic enzyme glycerol-3-phosphate dehydrogenase [NAD(+)] to synthesize sn-glycerol 3-phosphate. Second, the mitochondrial outer membrane enzyme glycerol-3-phosphate acyltransferase esterifies an acyl-group to the sn-1 position of sn-glycerol 3-phosphate to form 1-acyl-sn-glycerol 3-phosphate (lysophosphatidic acid or LPA). The next three steps are localized to the endoplasmic reticulum membrane. The enzyme 1-acyl-sn-glycerol-3-phosphate acyltransferase converts LPA into phosphatidic acid (1,2-diacyl-sn-glycerol 3-phosphate) by esterifying an acyl-group to the sn-2 position of the glycerol backbone. Next, magnesium-dependent phosphatidate phosphatase catalyzes the conversion of phosphatidic acid into diacylglycerol. Last, the enzyme diacylglycerol O-acyltransferase synthesizes triacylglycerol from diacylglycerol and a fatty acyl-CoA.

## Proteins
Glycerol-3-phosphate dehydrogenase [NAD(+)], cytoplasmic (GPD1, Q5EA88)

## Metabolites
Clupanodonoyl-CoA; Coenzyme A; DG(20:3(5Z,8Z,11Z)/22:5(7Z,10Z,13Z,16Z,19Z)/0:0); Dihydroxyacetone phosphate; Docosadienoyl-CoA; Glycerol 3-phosphate; Hydrogen Ion; LysoPA(20:3(5Z,8Z,11Z)/0:0); Meadoyl-CoA; NAD; NADH; PA(20:3(5Z,8Z,11Z)/22:5(7Z,10Z,13Z,16Z,19Z)); Phosphate; TG(20:3(5Z,8Z,11Z)/22:5(7Z,10Z,13Z,16Z,19Z)/22:2(13Z,16Z)); Water

## Reactions among these elements
1. Dihydroxyacetone phosphate + NADH => Glycerol 3-phosphate + NAD; enzyme: Glycerol-3-phosphate dehydrogenase [NAD(+)], cytoplasmic (GPD1)
2. Meadoyl-CoA + Glycerol 3-phosphate => Coenzyme A + LysoPA(20:3(5Z,8Z,11Z)/0:0); enzyme: Glycerol-3-phosphate acyltransferase (GNPAT)
3. LysoPA(20:3(5Z,8Z,11Z)/0:0) + Clupanodonoyl-CoA => Coenzyme A + PA(20:3(5Z,8Z,11Z)/22:5(7Z,10Z,13Z,16Z,19Z)); enzyme: 1-Acyl-sn-glycerol-3-phosphate acyltransferase (AGPAT1)
4. PA(20:3(5Z,8Z,11Z)/22:5(7Z,10Z,13Z,16Z,19Z)) + Water => DG(20:3(5Z,8Z,11Z)/22:5(7Z,10Z,13Z,16Z,19Z)/0:0) + Phosphate; enzyme: Phosphatidate phosphatase
5. DG(20:3(5Z,8Z,11Z)/22:5(7Z,10Z,13Z,16Z,19Z)/0:0) + Docosadienoyl-CoA => TG(20:3(5Z,8Z,11Z)/22:5(7Z,10Z,13Z,16Z,19Z)/22:2(13Z,16Z)) + Coenzyme A; enzyme: Diacylglycerol O-acyltransferase

## References
PMID 16305752, PMID 16276094, PMID 11860120, PMID 19393038, PMID 11827942, PMID 12077321